One subsystem of ccme_p (ZOROLOLO/Chroococcidiopsis_GEM), a genome-scale metabolic model of an organism or community that the file does not name: 3 reactions and 3 genes.

1. 3-oxoadipate:NAD+ oxidoreductase, EC 1.3.1.32
   H+ + NADH + Maleylacetate -> NAD + 3-Oxoadipate  (cytosol)
   Genes: NZ_CP083761_1_3811 or NZ_CP083761_1_3982 or NZ_CP083761_1_847

2. 3-oxoadipate:NADP+ oxidoreductase, EC 1.3.1.32
   H+ + NADPH + Maleylacetate -> NADP + 3-Oxoadipate  (cytosol)
   Genes: NZ_CP083761_1_3811 or NZ_CP083761_1_3982 or NZ_CP083761_1_847

3. maleylacetate reductase, EC 1.3.1.32
   H+ + NADH + 5-Methylmaleylacetate -> NAD + 2-Methyl-3-oxoadipate  (cytosol)
   Genes: NZ_CP083761_1_3811 or NZ_CP083761_1_3982 or NZ_CP083761_1_847

Subsystem: 4-sulfocatechol degradation